Cholesterol biosynthesis 2 in Homo sapiens
Subsystem of MDAMB_231 (SysBioChalmers/EnzymeConstrained_humanModels), a genome-scale metabolic model of Homo sapiens. It holds 4 reactions and 3 genes.

1. HMR_1533, EC 1.3.1.72
   5alpha-cholesta-7,24-dien-3beta-ol + H+ + NADPH -> lathosterol + NADP+  (cytosol)
   Genes: DHCR24
   Evidence: PMID 7946524

2. HMR 1557, EC 1.14.21.6
   H+ + lathosterol + NADH + O2 -> 2 H2O + NAD+ + provitamin D3  (cytosol)
   Genes: SC5D
   Evidence: PMID 11731337, 7946524

3. Cholesterol:NADP+ Delta7-Oxidoreductase, EC 1.3.1.21
   H+ + NADPH + provitamin D3 -> cholesterol + NADP+  (cytosol)
   Genes: DHCR7
   Evidence: PMID 15670717, 7946524, 9465114

4. HMR_1558, EC 1.14.21.6
   H+ + lathosterol + NADPH + O2 -> 2 H2O + NADP+ + provitamin D3  (cytosol)
   Genes: SC5D
   Evidence: PMID 11731337, 7946524

Genes: DHCR24, SC5D, DHCR7